AGORA2 Bacteroides vulgatus ERR2221267: Phenylalanine metabolism
Organism: Bacteroides vulgatus ERR2221267
11 reactions and 10 genes.

1. 3-deoxy-D-arabino-heptulosonate 7-phosphate synthetase, EC 4.1.2.15
   D-Erythrose 4-phosphate + H2O + Phosphoenolpyruvate -> 2-Dehydro-3-deoxy-D-arabino-heptonate 7-phosphate + phosphate  (cytosol)
   Genes: unknown gene and ERR2221267.contigs.RAST.CDS.1794 and unknown gene
   MetaNetX MNXR1486

2. 3-dehydroquinate synthase, EC 4.2.3.4
   2-Dehydro-3-deoxy-D-arabino-heptonate 7-phosphate -> 3-Dehydroquinate + phosphate  (cytosol)
   Genes: ERR2221267.contigs.RAST.CDS.3717
   MetaNetX MNXR1594

3. 3-dehydroquinate dehydratase, irreversible, EC 4.2.1.10
   3-Dehydroquinate -> 3-Dehydroshikimate + H2O  (cytosol)
   Genes: ERR2221267.contigs.RAST.CDS.2612
   MetaNetX MNXR55233

4. shikimate dehydrogenase, EC 1.1.1.25
   3-Dehydroshikimate + H+ + NADPH <-> NADP+ + Shikimate  (cytosol)
   Genes: ERR2221267.contigs.RAST.CDS.3937
   MetaNetX MNXR55917

5. shikimate kinase, EC 2.7.1.71
   ATP + Shikimate -> ADP + H+ + Shikimate 5-phosphate  (cytosol)
   Genes: ERR2221267.contigs.RAST.CDS.2903
   MetaNetX MNXR4842

6. 3-phosphoshikimate 1-carboxyvinyltransferase, EC 2.5.1.19
   Phosphoenolpyruvate + Shikimate 5-phosphate <-> 5-O-(1-Carboxyvinyl)-3-phosphoshikimate + phosphate  (cytosol)
   Genes: ERR2221267.contigs.RAST.CDS.3724
   MetaNetX MNXR4464

7. chorismate synthase, EC 4.2.3.5
   5-O-(1-Carboxyvinyl)-3-phosphoshikimate -> chorismate + phosphate  (cytosol)
   Genes: ERR2221267.contigs.RAST.CDS.3933
   MetaNetX MNXR1160

8. chorismate mutase, EC 5.4.99.5
   chorismate -> Prephenate  (cytosol)
   MetaNetX MNXR1159

9. L-arogenate:2-oxoglutarate aminotransferase, EC 2.6.1.57
   L-Arogenate + Oxaloacetate <-> L-aspartate + Prephenate  (cytosol)
   Genes: ERR2221267.contigs.RAST.CDS.1795
   MetaNetX MNXR8691

10. prephenate dehydratase, EC 4.2.1.51
   H+ + Prephenate -> CO2 + H2O + keto-phenylpyruvate  (cytosol)
   Genes: ERR2221267.contigs.RAST.CDS.1796
   MetaNetX MNXR4404

11. Phenylalanine Transaminase, EC 2.6.1.1, 2.6.1.42, 2.6.1.5, 2.6.1.57, 2.6.1.58, 2.6.1.9
   2-Oxoglutarate + L-phenylalanine <-> L-glutamate + keto-phenylpyruvate  (cytosol)
   Genes: ERR2221267.contigs.RAST.CDS.1795 or (unknown gene and ERR2221267.contigs.RAST.CDS.3262)
   Rhea 25155; KEGG R00694; MetaNetX MNXR102631

Genes: ERR2221267.contigs.RAST.CDS.3933, ERR2221267.contigs.RAST.CDS.1794, ERR2221267.contigs.RAST.CDS.3717, ERR2221267.contigs.RAST.CDS.2612, ERR2221267.contigs.RAST.CDS.1795, ERR2221267.contigs.RAST.CDS.3262, ERR2221267.contigs.RAST.CDS.1796, ERR2221267.contigs.RAST.CDS.3724, ERR2221267.contigs.RAST.CDS.3937, ERR2221267.contigs.RAST.CDS.2903